One subsystem of AGORA2 Streptococcus pyogenes Alab49, a genome-scale metabolic model of Streptococcus pyogenes Alab49, version 2.01: 4 reactions and 2 genes.

1. 4-(cytidine 5-diphospho)-2-C-methyl-D-erythritol kinase, EC 2.7.1.148
   4-(cytidine 5-diphospho)-2-C-methyl-D-erythritol + ATP → 2-phospho-4-(cytidine 5-diphospho)-2-C-methyl-D-erythritol + ADP + H+  (cytosol)
   Genes: SPYALAB49_RS00600 or SPYALAB49_RS00595

2. Hexaprenyl-pyrophosphate-synthase, EC 2.5.1.83
   Farnesyl diphosphate + 3 Isopentenyl diphosphate → all-trans-Hexaprenyl diphosphate + 3 Diphosphate  (cytosol)

3. trans-hexaprenyltranstransferase, EC 2.5.1.30
   all-trans-Hexaprenyl diphosphate + Isopentenyl diphosphate → all-trans-Heptaprenyl diphosphate + Diphosphate  (cytosol)

4. all-trans-Heptaprenyltransferase, EC 2.5.1.90
   all-trans-Heptaprenyl diphosphate + Isopentenyl diphosphate → all-trans-Octaprenyl diphosphate + Diphosphate  (cytosol)

Subsystem: Terpenoid backbone biosynthesis